One subsystem of yl_cyto_manipulated (erik40021/Modeling_iGEM), a genome-scale metabolic model of an organism or community that the file does not name: 3 reactions.

1. D arabinose 1 dehydrogenase NAD, EC 1.1.1.116, 1.1.1.117
   NAD+ + D_Arabinose → H + Nicotinamide adenine dinucleotide reduced + D Arabinono 1 4 lactone  (cytoplasm)

2. D arabinose 1 dehydrogenase NADP, EC 1.1.1.117
   NADP+ + D_Arabinose → H + Nicotinamide adenine dinucleotide phosphate reduced + D Arabinono 1 4 lactone  (cytoplasm)

3. arabinose reductase, EC 1.1.1.2, 1.1.1.21
   H + Nicotinamide adenine dinucleotide phosphate reduced + L_Arabinose → NADP+ + L_Arabinitol  (cytoplasm)

Subsystem: Arabinose Metabolism